Cardiolipin Biosynthesis CL(18:1(9Z)/22:5(4Z,7Z,10Z,13Z,16Z)/14:0/18:4(6Z,9Z,12Z,15Z)) (PW298982)

Organism: Mus musculus
Category: Metabolic
Propagated by homology from PW217610

Reactions among these elements
1. Dihydroxyacetone phosphate + NADH => Glycerol 3-phosphate + NAD; enzyme: Glycerol-3-phosphate dehydrogenase [NAD(+)], cytoplasmic (Gpd1)
2. Oleoyl-CoA + Glycerol 3-phosphate => Coenzyme A + LysoPA(18:1(9Z)/0:0); enzyme: Glycerol-3-phosphate acyltransferase (Gpam), glycerol-3-phosphate acyltransferase
3. LysoPA(18:1(9Z)/0:0) + Osbondoyl-CoA => PA(18:1(9Z)/22:5(4Z,7Z,10Z,13Z,16Z)) + Coenzyme A; enzyme: 1-Acyl-sn-glycerol-3-phosphate acyltransferase epsilon (Agpat5)
4. Cytidine triphosphate + PA(18:1(9Z)/22:5(4Z,7Z,10Z,13Z,16Z)) => Pyrophosphate + CDP-DG(18:1(9Z)/22:5(4Z,7Z,10Z,13Z,16Z)); enzyme: Phosphatidate cytidylyltransferase 2 (Cds2)
5. CDP-DG(18:1(9Z)/22:5(4Z,7Z,10Z,13Z,16Z)) + Glycerol 3-phosphate => PGP(18:1(9Z)/22:5(4Z,7Z,10Z,13Z,16Z)) + Cytidine monophosphate; enzyme: CDP-diacylglycerol--glycerol-3-phosphate 3-phosphatidyltransferase, mitochondrial (Pgs1)

Proteins
Glycerol-3-phosphate dehydrogenase [NAD(+)], cytoplasmic (Gpd1, P13707); Glycerol-3-phosphate dehydrogenase [NAD(+)], cytoplasmic (Gpd1, Q5DTS5); 1-Acyl-sn-glycerol-3-phosphate acyltransferase epsilon (Agpat5, Q9D1E8); 1-acyl-sn-glycerol-3-phosphate acyltransferase epsilon (Agpat5, Q8CGN6); Phosphatidate cytidylyltransferase 2 (Cds2, Q99L43); Phosphatidate cytidylyltransferase 2 (Cds2, Q6NSU1); CDP-diacylglycerol--glycerol-3-phosphate 3-phosphatidyltransferase, mitochondrial (Pgs1, Q8BHF7); CDP-diacylglycerol--glycerol-3-phosphate 3-phosphatidyltransferase, mitochondrial (Pgs1, Q8R4R7); Phosphatidylglycerophosphatase and protein-tyrosine phosphatase 1 (Ptpmt1, Q66GT5); Phosphatidylglycerophosphatase and protein-tyrosine phosphatase 1 (Ptpmt1, Q9D622); Glycerol-3-phosphate acyltransferase; Cardiolipin synthase

Genes in the diagram
Gpam, Crls1

Metabolites
CDP-DG(18:1(9Z)/22:5(4Z,7Z,10Z,13Z,16Z)); Coenzyme A; Cytidine monophosphate; Cytidine triphosphate; Dihydroxyacetone phosphate; Glycerol 3-phosphate; Hydrogen Ion; LysoPA(18:1(9Z)/0:0); NAD; NADH; Oleoyl-CoA; Osbondoyl-CoA; PA(18:1(9Z)/22:5(4Z,7Z,10Z,13Z,16Z)); PG(16:0/16:0); PGP(18:1(9Z)/22:5(4Z,7Z,10Z,13Z,16Z)); Phosphate; Pyrophosphate; Water

Summary
Cardiolipin (CL) is an important component of the inner mitochondrial membrane where it constitutes about 20% of the total lipid composition. It is essential for the optimal function of numerous enzymes that are involved in mitochondrial energy metabolism (Wikipedia). Cardiolipin biosynthesis occurs mainly in the mitochondria, but there also exists an alternative synthesis route for CDP-diacylglycerol that takes place in the endoplasmic reticulum. This second route may supplement this pathway. All membrane-localized enzymes are coloured dark green in the image. First, dihydroxyacetone phosphate (or glycerone phosphate) from glycolysis is used by the cytosolic enzyme glycerol-3-phosphate dehydrogenase [NAD(+)] to synthesize sn-glycerol 3-phosphate. Second, the mitochondrial outer membrane enzyme glycerol-3-phosphate acyltransferase esterifies an acyl-group to the sn-1 position of sn-glycerol 3-phosphate to form 1-acyl-sn-glycerol 3-phosphate (lysophosphatidic acid or LPA). Third, the enzyme 1-acyl-sn-glycerol-3-phosphate acyltransferase converts LPA into phosphatidic acid (PA or 1,2-diacyl-sn-glycerol 3-phosphate) by esterifying an acyl-group to the sn-2 position of the glycerol backbone. PA is then transferred to the inner mitochondrial membrane to continue cardiolipin synthesis. Fourth, magnesium-dependent phosphatidate cytidylyltransferase catalyzes the conversion of PA into CDP-diacylglycerol. Fifth, CDP-diacylglycerol--glycerol-3-phosphate 3-phosphatidyltransferase synthesizes phosphatidylglycerophosphate (PGP). Sixth, phosphatidylglycerophosphatase and protein-tyrosine phosphatase dephosphorylates PGP to form phosphatidylglycerol (PG). Last, cardiolipin synthase catalyzes the synthesis of cardiolipin by transferring a phosphatidyl group from a second CDP-diacylglycerol to PG. It requires a divalent metal cation cofactor.